CoA synthesis in Staphylococcus epidermidis VCU125
Subsystem of AGORA2 Staphylococcus epidermidis VCU125, a genome-scale metabolic model of Staphylococcus epidermidis VCU125, version 2.01. It holds 12 reactions and 15 genes.

reaction | equation | compartment | EC | gene rule | PMID
ACPS1: acyl-carrier protein synthase | apoprotein + CoA => acyl carrier protein + H+ + adenosine 3,5-bismonophosphate(4-) | cytosol | 2.7.8.7 | SEVCU125_RS04795 or (WP_002469217.1 or WP_002485425.1) or (SEVCU125_RS00495 or WP_002438032.1) | -
r0578: ATP:Pantothenate 4-Phosphotransferase | ATP + pantetheine <=> ADP + H+ + Pantetheine 4-phosphate | cytosol | 2.7.1.33 | 904341.3.318_8.peg | -
PTPAT: Phosphopantetheine Adenylyltransferase (Ec 2.7.7.3) | ATP + H+ + Pantetheine 4-phosphate => Dephospho-CoA + Diphosphate | cytosol | - | 904341.3.1618_15.peg | -
DPCOAK: Dephospho Coenzyme A Kinase | ATP + Dephospho-CoA => ADP + CoA + H+ | cytosol | 2.7.1.24 | 904341.3.1307_12.peg | -
2DHPL: 2 dehydropantoate formaldehyde lyase 3 methyl 2 oxobutanoate forming | 2-Dehydropantoate <=> 3-methyl-2-oxobutanoate + formaldehyde | cytosol | - | SEVCU125_RS10220 | -
MOHMT: 3-methyl-2-oxobutanoate hydroxymethyltransferase | 3-methyl-2-oxobutanoate + H2O + 5,10-Methylenetetrahydrofolate => 2-Dehydropantoate + 5,6,7,8-Tetrahydrofolate | cytosol | 2.1.2.11 | 904341.3.2013.peg | -
DPR: 2-dehydropantoate 2-reductase | 2-Dehydropantoate + H+ + NADPH => NADP+ + (R)-Pantoate | cytosol | 1.1.1.169 | 904341.3.2012.peg or 904341.3.2244.peg | -
PANTS: pantothenate synthase | beta-alanine + ATP + (R)-Pantoate => AMP + H+ + (R)-Pantothenate + Diphosphate | cytosol | 6.3.2.1 | 904341.3.2014.peg | -
PNTK: Pantothenate Kinase | ATP + (R)-Pantothenate => D-4-Phosphopantothenate + ADP + H+ | cytosol | 2.7.1.33 | 904341.3.318_8.peg | -
PPNCL3: Phosphopantothenate-Cysteine Ligase | D-4-Phosphopantothenate + ATP + L-cysteine => N-((R)-4-Phosphopantothenoyl)-L-cysteine + AMP + H+ + Diphosphate | cytosol | 6.3.2.-, 6.3.2.5 | SEVCU125_RS05020 | -
PPCDC: Phosphopantothenoylcysteine Decarboxylase | N-((R)-4-Phosphopantothenoyl)-L-cysteine + H+ => CO2 + Pantetheine 4-phosphate | cytosol | 4.1.1.36 | 904341.3.1237.peg | -
r0671: (R)-4-Phosphopantothenate:L-Cysteine Ligase Ec:6.3.2.5 | D-4-Phosphopantothenate + CTP + L-cysteine => N-((R)-4-Phosphopantothenoyl)-L-cysteine + CMP + H+ + Diphosphate | cytosol | 6.3.2.5 | 904341.3.1237.peg | -